One subsystem of redball (asaldivar93/haematococcus_lacustris), a genome-scale metabolic model of an organism or community that the file does not name: 32 reactions and 133 genes.

1. 2-Phosphoglycolate transport via passive diffusion, glyoxysomal
   2-Phosphoglycolate [glyoxysome] <-> 2-Phosphoglycolate [cytoplasm]
   MetaNetX MNXR94823

2. 3-Phospho-D-glycerate transport, glycosome to cytosol
   3-Phospho-D-glycerate [glyoxysome] <-> 3-Phospho-D-glycerate [cytoplasm]
   MetaNetX MNXR94974

3. Acetyl-CoA:CoA antiporter, glyoxysomal
   Acetyl-CoA [cytoplasm] + Coenzyme A [glyoxysome] <-> Acetyl-CoA [glyoxysome] + Coenzyme A [cytoplasm]
   MetaNetX MNXR95224

4. Asparagine/H+ symporter, glyoxysomal
   L-Asparagine [cytoplasm] + H+ [cytoplasm] <-> L-Asparagine [glyoxysome] + 2 H+ [glyoxysome]
   Genes: KAJ9512964.1 or KAJ9513238.1
   MetaNetX MNXR96070

5. Amino acid transporter (asp-L), glyoxysomal
   L-Aspartate [glyoxysome] + H+ [glyoxysome] <-> L-Aspartate [cytoplasm] + H+ [cytoplasm]
   Genes: KAJ9522608.1 or KAJ9523204.1
   MetaNetX MNXR96106

6. citrate transport, glyoxysome
   Citrate [cytoplasm] <-> Citrate [glyoxysome]
   Rhea 33183; MetaNetX MNXR96756

7. CO2 peroxisomal transport
   CO2 [cytoplasm] <-> CO2 [glyoxysome]

8. CoA transport, glyxosyome
   Coenzyme A [cytoplasm] + H+ [cytoplasm] <-> Coenzyme A [glyoxysome] + H+ [glyoxysome]

9. fatty acyl-CoA peroxisomal transport via ABC system (16:0)
   ATP [cytoplasm] + H2O [cytoplasm] + Palmitoyl-CoA (n-C16:0CoA) [cytoplasm] -> ADP [cytoplasm] + H+ [cytoplasm] + Phosphate [cytoplasm] + Palmitoyl-CoA (n-C16:0CoA) [glyoxysome]
   Genes: KAJ9516720.1
   MetaNetX MNXR99099

10. fatty acyl-CoA peroxisomal transport via ABC system (4:0)
   ATP [cytoplasm] + Butanoyl-CoA [glyoxysome] + H2O [cytoplasm] -> ADP [cytoplasm] + Butanoyl-CoA [cytoplasm] + H+ [cytoplasm] + Phosphate [cytoplasm]
   Genes: KAJ9504816.1 or KAJ9505729.1 or KAJ9507100.1 or KAJ9507337.1 or KAJ9507543.1 or KAJ9507686.1 or KAJ9507842.1 or KAJ9508004.1 or KAJ9508044.1 or KAJ9508211.1 or KAJ9512623.1 or KAJ9513749.1 or KAJ9514033.1 or KAJ9514446.1 or KAJ9533267.1 or KAJ9533975.1 or KAJ9512649.1 or KAJ9513018.1 or KAJ9529086.1 or KAJ9529407.1 or KAJ9530133.1 or KAJ9525543.1 or KAJ9525879.1 or KAJ9527600.1 or KAJ9505384.1 or KAJ9505452.1 or KAJ9505602.1 or KAJ9508336.1 or KAJ9508337.1 or KAJ9508338.1 or KAJ9508502.1 or KAJ9509228.1 or KAJ9509930.1 or KAJ9510509.1 or KAJ9510516.1 or KAJ9510650.1 or KAJ9510651.1 or KAJ9521281.1 or KAJ9523873.1 or KAJ9524048.1 or KAJ9524436.1 or KAJ9524924.1 or KAJ9525056.1 or KAJ9525246.1 or KAJ9526336.1 or KAJ9526631.1 or KAJ9526866.1 or KAJ9526875.1 or KAJ9527058.1 or KAJ9527211.1 or KAJ9528985.1 or KAJ9529559.1 or KAJ9529892.1 or KAJ9530200.1 or KAJ9531485.1 or KAJ9531626.1 or KAJ9534425.1 or KAJ9534562.1 or KAJ9525242.1 or KAJ9505384.1 or KAJ9505452.1 or KAJ9505602.1 or KAJ9508502.1 or KAJ9509228.1 or KAJ9509930.1 or KAJ9521281.1 or KAJ9523873.1 or KAJ9524048.1 or KAJ9524436.1 or KAJ9524924.1 or KAJ9525056.1 or KAJ9525246.1 or KAJ9526336.1 or KAJ9526631.1 or KAJ9527058.1 or KAJ9528985.1 or KAJ9529892.1 or KAJ9531485.1 or KAJ9531626.1 or KAJ9534425.1 or KAJ9534562.1 or KAJ9531219.1
   MetaNetX MNXR99123

11. formate transport out via proton symport, glyoxysomal
   Formate [glyoxysome] + H+ [glyoxysome] -> Formate [cytoplasm] + H+ [cytoplasm]
   Genes: KAJ9505651.1 or KAJ9506415.1 or KAJ9518611.1 or KAJ9523729.1
   MetaNetX MNXR99621

12. glyoxylate transport, peroxisomal
   Glyoxylate [cytoplasm] <-> Glyoxylate [glyoxysome]
   Genes: KAJ9505367.1 or KAJ9525732.1 or KAJ9505774.1 or KAJ9507835.1 or KAJ9532649.1 or KAJ9533169.1 or KAJ9533298.1 or KAJ9516559.1 or KAJ9525003.1 or KAJ9525178.1 or KAJ9525924.1 or KAJ9527521.1 or KAJ9530841.1

13. H2O transport, peroxisomal
   H2O [cytoplasm] <-> H2O [glyoxysome]
   Genes: KAJ9505628.1 or KAJ9506812.1 or KAJ9512728.1 or KAJ9512918.1 or KAJ9513200.1

14. NADH transport, glyoxysome
   H+ [cytoplasm] + Nicotinamide adenine dinucleotide - reduced [cytoplasm] <-> H+ [glyoxysome] + Nicotinamide adenine dinucleotide - reduced [glyoxysome]

15. nad transport, glycosomal
   Nicotinamide adenine dinucleotide [glyoxysome] <-> Nicotinamide adenine dinucleotide [cytoplasm]
   MetaNetX MNXR101900

16. Ammonium transporter, glyoxysomal
   Ammonium [cytoplasm] <-> Ammonium [glyoxysome]
   Genes: KAJ9508617.1 or KAJ9510069.1 or KAJ9510452.1 or KAJ9512545.1 or KAJ9513091.1 or KAJ9513269.1 or KAJ9513965.1 or KAJ9526802.1 or KAJ9526932.1 or KAJ9527697.1 or KAJ9508617.1 or KAJ9510069.1 or KAJ9510452.1 or KAJ9513091.1 or KAJ9513269.1 or KAJ9513965.1 or KAJ9526802.1 or KAJ9526932.1 or KAJ9527697.1 or KAJ9508617.1 or KAJ9510069.1 or KAJ9510452.1 or KAJ9512545.1 or KAJ9513091.1 or KAJ9513269.1 or KAJ9513965.1 or KAJ9526802.1 or KAJ9526932.1 or KAJ9527697.1

17. O2 transport glycosome
   O2 [cytoplasm] <-> O2 [glyoxysome]

18. phosphate peroxisomal transport via proton symport
   H+ [cytoplasm] + Phosphate [cytoplasm] <-> H+ [glyoxysome] + Phosphate [glyoxysome]
   Genes: KAJ9505419.1 or KAJ9508301.1 or KAJ9510478.1 or KAJ9504987.1 or KAJ9507331.1 or KAJ9507664.1 or KAJ9517931.1 or KAJ9518620.1 or KAJ9518632.1 or KAJ9518990.1 or KAJ9518999.1 or KAJ9519001.1 or KAJ9525083.1 or KAJ9532650.1 or KAJ9533168.1 or KAJ9533298.1 or KAJ9504987.1 or KAJ9505596.1 or KAJ9507330.1 or KAJ9507331.1 or KAJ9507664.1 or KAJ9508203.1 or KAJ9516615.1 or KAJ9516754.1 or KAJ9517931.1 or KAJ9518620.1 or KAJ9518632.1 or KAJ9518990.1 or KAJ9518999.1 or KAJ9519001.1 or KAJ9525083.1 or KAJ9532650.1 or KAJ9533168.1 or KAJ9533298.1
   Rhea 32823; MetaNetX MNXR102871

19. 10-Formyltetrahydrofolate glyoxysomal transport via diffusion
   10-Formyltetrahydrofolate [cytoplasm] <-> 10-Formyltetrahydrofolate [glyoxysome]
   MetaNetX MNXR94672

20. Acetoacetate transport via diffusion, glyoxysome
   Acetoacetate [cytoplasm] <-> Acetoacetate [glyoxysome]
   Rhea 29751; MetaNetX MNXR95208

21. acetaldehyde transport via diffusion, glyoxysome
   Acetaldehyde [cytoplasm] <-> Acetaldehyde [glyoxysome]
   MetaNetX MNXR95212

22. Neutral amino acid transporter (ala-L), glyoxysomal
   L-Alanine [cytoplasm] + Sodium [cytoplasm] <-> L-Alanine [glyoxysome] + Sodium [glyoxysome]
   Genes: KAJ9521884.1
   Rhea 29283; MetaNetX MNXR95692

23. Amino acid transporter (ala-L), glyoxysomal
   L-Alanine [cytoplasm] + H+ [cytoplasm] <-> L-Alanine [glyoxysome] + H+ [glyoxysome]
   Genes: KAJ9511687.1 or KAJ9511784.1 or KAJ9514374.1 or KAJ9514573.1 or KAJ9514583.1 or KAJ9514584.1 or KAJ9514739.1 or KAJ9514753.1 or KAJ9514813.1 or KAJ9514831.1 or KAJ9530705.1 or KAJ9530885.1
   Rhea 29443; MetaNetX MNXR95704

24. ethanol transport via diffusion, glyoxysome
   Ethanol [cytoplasm] <-> Ethanol [glyoxysome]
   Rhea 35267; MetaNetX MNXR97980

25. FADH2 transport, glyoxysome
   Flavin adenine dinucleotide reduced [cytoplasm] <-> Flavin adenine dinucleotide reduced [glyoxysome]
   Genes: KAJ9505384.1 or KAJ9505452.1 or KAJ9505602.1 or KAJ9508502.1 or KAJ9509228.1 or KAJ9509930.1 or KAJ9521281.1 or KAJ9523873.1 or KAJ9524048.1 or KAJ9524436.1 or KAJ9524924.1 or KAJ9525056.1 or KAJ9525246.1 or KAJ9526336.1 or KAJ9526631.1 or KAJ9527058.1 or KAJ9528985.1 or KAJ9529892.1 or KAJ9531485.1 or KAJ9531626.1 or KAJ9534425.1 or KAJ9534562.1
   MetaNetX MNXR99212

26. FAD transport by facilitated diffusion, glyoxysome
   Flavin adenine dinucleotide oxidized [cytoplasm] <-> Flavin adenine dinucleotide oxidized [glyoxysome]
   MetaNetX MNXR99217

27. glycolate transport, glyoxysome
   Glycolate [cytoplasm] <-> Glycolate [glyoxysome]

28. Amino acid transporter (gly), glyoxysomal
   Glycine [cytoplasm] + H+ [cytoplasm] <-> Glycine [glyoxysome] + H+ [glyoxysome]
   Genes: KAJ9511687.1 or KAJ9511784.1 or KAJ9514374.1 or KAJ9514573.1 or KAJ9514583.1 or KAJ9514584.1 or KAJ9514739.1 or KAJ9514753.1 or KAJ9514813.1 or KAJ9514831.1 or KAJ9530705.1 or KAJ9530885.1
   Rhea 28899; MetaNetX MNXR100368

29. hydrogen peroxide transport via diffusion, glyoxysome
   Hydrogen peroxide [cytoplasm] <-> Hydrogen peroxide [glyoxysome]

30. 5,10-Methenyltetrahydrofolate uptake carrier, glyoxysome
   5,10-Methenyltetrahydrofolate [cytoplasm] <-> H+ [glyoxysome] + 5,10-Methenyltetrahydrofolate [glyoxysome]
   Genes: KAJ9521344.1 or KAJ9521914.1 or KAJ9525669.1
   MetaNetX MNXR101476

31. NADPH transport, glyoxysome
   Nicotinamide adenine dinucleotide phosphate - reduced [cytoplasm] <-> Nicotinamide adenine dinucleotide phosphate - reduced [glyoxysome]

32. NADP transport, glyoxysome
   Nicotinamide adenine dinucleotide phosphate [cytoplasm] <-> Nicotinamide adenine dinucleotide phosphate [glyoxysome]

Subsystem: G_Transport, glyoxysome